Lactobacillus rhamnosus strain 40f (Tjmoutinho/Lactobacillus): Chloroalkane and chloroalkene degradation
Organism: Lacticaseibacillus rhamnosus
3 reactions and 3 genes.
The model file names no subsystems; reactions are grouped by the subsystem or pathway that their identifiers have in BiGG, VMH, KEGG or MetaCyc, so a group may be only a fragment of its pathway.

1. trans-3-Chloro-2-propene-1-ol:NAD+ oxidoreductase, EC 1.1.1.1
   NAD + trans-3-Chloro-2-propene-1-ol ⇌ NADH + H+ + 3-Chloroallyl aldehyde  (cytosol)
   Genes: 47715__SBML_DOTcSBML_DOT__peg_._1286 or 47715__SBML_DOTcSBML_DOT__peg_._968

2. cis-3-Chloro-2-propene-1-ol:NAD+ oxidoreductase, EC 1.1.1.1
   NAD + cis-3-Chloro-2-propene-1-ol ⇌ NADH + H+ + cis-3-Chloroallyl aldehyde  (cytosol)
   Genes: 47715__SBML_DOTcSBML_DOT__peg_._1286 or 47715__SBML_DOTcSBML_DOT__peg_._968

3. dichloromethane chloride-lyase (adding H2O; chloride-hydrolysing; formaldehyde-forming), EC 4.5.1.3
   H2O + Dichloromethane ⇌ Formaldehyde + 2 H+ + 2 Cl-  (cytosol)
   Genes: 47715__SBML_DOTcSBML_DOT__peg_._643

Genes: 47715__SBML_DOTcSBML_DOT__peg_._1286, 47715__SBML_DOTcSBML_DOT__peg_._968, 47715__SBML_DOTcSBML_DOT__peg_._643